Ribosome - Endosymbiont of Sipalinus gigas
KEGG pathway eof03010
Organism: Endosymbiont of Sipalinus gigas (Prokaryotes > Bacteria > other Gammaproteobacteria > Nardonella)
Genes are placed on KEGG's reference pathway by orthology. The organism may not use every step.
Only part of this genome's gene assignments is listed here.
Class: Genetic Information Processing > Translation

Genes
rplA (NARSGI1_01220): large subunit ribosomal protein L1 [K02863]
rplJ (NARSGI1_01210): large subunit ribosomal protein L10 [K02864]
rplK (NARSGI1_01230): large subunit ribosomal protein L11 [K02867]
rplM (NARSGI1_01650): large subunit ribosomal protein L13 [K02871]
rplN (NARSGI1_01030): large subunit ribosomal protein L14 [K02874]
rplO (NARSGI1_00950): large subunit ribosomal protein L15 [K02876]
rplP (NARSGI1_01060): large subunit ribosomal protein L16 [K02878]
rplQ (NARSGI1_00880): large subunit ribosomal protein L17 [K02879]
rplR (NARSGI1_00970): large subunit ribosomal protein L18 [K02881]
rplS (NARSGI1_00630): large subunit ribosomal protein L19 [K02884]
rplB (NARSGI1_01100): large subunit ribosomal protein L2 [K02886]
rplT (NARSGI1_00790): large subunit ribosomal protein L20 [K02887]
rplU (NARSGI1_02400): large subunit ribosomal protein L21 [K02888]
rplV (NARSGI1_01080): large subunit ribosomal protein L22 [K02890]
rplW (NARSGI1_01110): large subunit ribosomal protein L23 [K02892]
rplX (NARSGI1_01020): large subunit ribosomal protein L24 [K02895]
rplY (NARSGI1_01400): large subunit ribosomal protein L25 [K02897]
rpmA (NARSGI1_02410): large subunit ribosomal protein L27 [K02899]
rpmB (NARSGI1_01900): large subunit ribosomal protein L28 [K02902]
rplC (NARSGI1_01130): large subunit ribosomal protein L3 [K02906]
rpmE (NARSGI1_01840): large subunit ribosomal protein L31 [K02909]
rpmF (NARSGI1_02390): large subunit ribosomal protein L32 [K02911]
rpmG (NARSGI1_01890): large subunit ribosomal protein L33 [K02913]
rpmH (NARSGI1_02650): large subunit ribosomal protein L34 [K02914]
rpmI (NARSGI1_00780): large subunit ribosomal protein L35 [K02916]
rpmJ (NARSGI1_00930): large subunit ribosomal protein L36 [K02919]
rplD (NARSGI1_01120): large subunit ribosomal protein L4 [K02926]
rplE (NARSGI1_01010): large subunit ribosomal protein L5 [K02931]
rplF (NARSGI1_00980): large subunit ribosomal protein L6 [K02933]
rplL (NARSGI1_01200): large subunit ribosomal protein L7/L12 [K02935]
rplI (NARSGI1_02010): large subunit ribosomal protein L9 [K02939]
rpsA (NARSGI1_00050): small subunit ribosomal protein S1 [K02945]
rpsJ (NARSGI1_01140): small subunit ribosomal protein S10 [K02946]
rpsK (NARSGI1_00910): small subunit ribosomal protein S11 [K02948]
rpsL (NARSGI1_01170): small subunit ribosomal protein S12 [K02950]
rpsM (NARSGI1_00920): small subunit ribosomal protein S13 [K02952]
rpsN (NARSGI1_01000): small subunit ribosomal protein S14 [K02954]
rpsO (NARSGI1_02530): small subunit ribosomal protein S15 [K02956]
rpsP (NARSGI1_00660): small subunit ribosomal protein S16 [K02959]
rpsQ (NARSGI1_01040): small subunit ribosomal protein S17 [K02961]
rpsR (NARSGI1_02000): small subunit ribosomal protein S18 [K02963]
rpsS (NARSGI1_01090): small subunit ribosomal protein S19 [K02965]
rpsB (NARSGI1_01520): small subunit ribosomal protein S2 [K02967]
rpsT (NARSGI1_02120): small subunit ribosomal protein S20 [K02968]
rpsU (NARSGI1_02080): small subunit ribosomal protein S21 [K02970]
rpsC (NARSGI1_01070): small subunit ribosomal protein S3 [K02982]
rpsD (NARSGI1_00900): small subunit ribosomal protein S4 [K02986]
rpsE (NARSGI1_00960): small subunit ribosomal protein S5 [K02988]
rpsF (NARSGI1_01990): small subunit ribosomal protein S6 [K02990]
rpsG (NARSGI1_01160): small subunit ribosomal protein S7 [K02992]
rpsH (NARSGI1_00990): small subunit ribosomal protein S8 [K02994]
rpsI (NARSGI1_01660): small subunit ribosomal protein S9 [K02996]
